Selenocompound metabolism in Rickettsia rickettsii str. Colombia
Subsystem of Path2Models BMID000000140691, a genome-scale metabolic model of Rickettsia rickettsii str. Colombia. It holds 3 reactions and 3 genes.
The model assigns no subsystems; reactions are grouped by the KEGG pathway of their KEGG reaction, so a group may be only a fragment of its pathway. Arrows are two-way because the pipeline did not curate directions.

1. Hydrogen selenide:NADP+ oxidoreductase, EC 1.8.1.2, 1.8.1.9
   2 H(+) + 3 H2O + 3 NADP(+) + hydrogen selenide <-> 5 H(+) + selenous acid + 3 NADPH  (intracellular)
   Genes: RPL_03475 or RPL_03605
   KEGG R03596

2. Selenomethionine:tRNAMet ligase (AMP-forming), EC 6.1.1.10
   diphosphate(3-) + AMP + Sem-tRNA(Met) <-> L-selenomethionine + ATP + tRNA(Met)  (intracellular)
   Genes: RPL_05845
   KEGG R04773

3. methaneselenol:NADP+ oxidoreductase, EC 1.8.1.9
   2 H2O + 2 NADP(+) + methylselenol <-> 2 H(+) + Methylselenic acid + 2 NADPH  (intracellular)
   Genes: RPL_03475 or RPL_03605
   KEGG R09372

Genes: RPL_03475, RPL_03605, RPL_05845